Glycine, serine, alanine, and threonine metabolism in Escherichia coli KTE23
Subsystem of AGORA2 Escherichia coli KTE23, a genome-scale metabolic model of Escherichia coli KTE23, version 2.01. It holds 24 reactions and 48 genes.

reaction | equation | compartment | EC | gene rule | PMID
O3-Acetyl-L-serine acetate-lyase (adding 3,4-dihydroxypyridin-1-yl) | 3,4-Dihydroxypyridine + O-Acetyl-L-serine <=> 3-(3,4-Dihydroxypyridin-1-yl)-L-alanine + Acetate + 2 H+ | cytosol | - | WP_001525625.1 or WEE_RS05985 | -
aspartate kinase, irreversible | L-aspartate + ATP => 4-Phospho-L-aspartate + ADP | cytosol | - | 1169342.3.23.peg or 1169342.3.448.peg or 1169342.3.4560.peg | -
aspartate-semialdehyde dehydrogenase | L-Aspartate 4-semialdehyde + NADP+ + phosphate <=> 4-Phospho-L-aspartate + H+ + NADPH | cytosol | 1.2.1.11 | 1169342.3.2826_2.peg or 1169342.3.3976_2.peg | -
Choline sulfate sulfohydrolase | Choline sulfate + H2O => Choline + H+ + sulfate | cytosol | 3.1.6.6 | WEE_RS02210 | -
choline dehydrogenase | Choline + NAD+ => betaine aldehyde + H+ + NADH | cytosol | 1.1.1.-, 1.1.1.1 | (WP_001524132.1 or WEE_RS18735) or (WEE_RS17210 or WEE_RS18670 or WP_001314371.1 or WP_001524289.1 or WP_001058802.1 or WEE_RS13295 or WEE_RS14200 or WEE_RS02815 or WEE_RS21165) | -
betaine-aldehyde dehydrogenase | betaine aldehyde + H2O + NAD+ => glycine betaine + 2 H+ + NADH | cytosol | 1.2.1.8 | WEE_RS18730 | -
betaine-aldehyde dehydrogenase | betaine aldehyde + H2O + NADP+ => glycine betaine + 2 H+ + NADPH | cytosol | 1.2.1.8 | WEE_RS18730 | -
homoserine dehydrogenase (NADH) | L-homoserine + NAD+ <=> L-Aspartate 4-semialdehyde + H+ + NADH | cytosol | 1.1.1.3 | 1169342.3.448_1.peg or 1169342.3.4560_1.peg | -
homoserine dehydrogenase (NADPH) | L-homoserine + NADP+ <=> L-Aspartate 4-semialdehyde + H+ + NADPH | cytosol | 1.1.1.3 | 1169342.3.448.peg or 1169342.3.4560.peg | -
homoserine kinase | ATP + L-homoserine => ADP + H+ + O-phosphonato-L-homoserine(2-) | cytosol | 2.7.1.39 | 1169342.3.449_6.peg | -
Threonine Synthase | H2O + O-phosphonato-L-homoserine(2-) => phosphate + L-threonine | cytosol | 4.2.3.1 | 1169342.3.450.peg | -
Threonine aldolase | L-threonine => Acetaldehyde + Glycine | cytosol | - | 1169342.3.1369.peg | -
glycine-cleavage complex | Glycine + H+ + Lipoylprotein => S-Aminomethyldihydrolipoylprotein + CO2 | cytosol | 1.4.4.2 | WEE_RS06355 or WP_001266906.1 | -
glycine cleavage complex | S-Aminomethyldihydrolipoylprotein + 5,6,7,8-Tetrahydrofolate => Dihydrolipolprotein + 5,10-Methylenetetrahydrofolate + Ammonium | cytosol | 2.1.2.10 | (WEE_RS06345 and WEE_RS06350) or (WP_001028626.1 or WEE_RS08515) | -
glycine-cleavage complex | Dihydrolipolprotein + NAD+ => H+ + Lipoylprotein + NADH | cytosol | 1.8.1.4 | WEE_RS19945 or (WEE_RS06350 and WEE_RS06355) or (WEE_RS06350 and unknown genes | -
Glycine Hydroxymethyltransferase, Reversible | L-serine + 5,6,7,8-Tetrahydrofolate <=> Glycine + H2O + 5,10-Methylenetetrahydrofolate | cytosol | 2.1.2.1 | 1169342.3.3064.peg | -
glycine C-acetyltransferase | Acetyl-CoA + Glycine <=> L-2-amino-3-oxobutanoic acid + CoA | cytosol | 2.3.1.29 | 1169342.3.3519_5.peg or 1169342.3.4190_4.peg | -
L-threonine dehydrogenase | NAD+ + L-threonine => L-2-amino-3-oxobutanoic acid + H+ + NADH | cytosol | 1.1.1.103 | 1169342.3.4189.peg | -
L-Threonine Deaminase | L-threonine => 2-Oxobutanoate + Ammonium | cytosol | 4.3.1.19 | 1169342.3.3668_2.peg or 1169342.3.4369_3.peg | -
O-carbamoyl-L-serine ammonia-lyase (decarboxylating; pyruvate-forming) | H2O + H+ + O-Carbamoyl-L-serine <=> CO2 + 2 Ammonium + Pyruvate | cytosol | - | WP_000626404.1 | -
3-Phospho-D-glycerateNAD+ 2-oxidoreductase | 3-Phospho-D-glycerate + NAD+ <=> 3-phosphonatooxypyruvate(3-) + H+ + NADH | cytosol | 1.1.1.95 | 1169342.3.1513.peg or 1169342.3.3333.peg or 1169342.3.3416.peg or 1169342.3.4375.peg | -
Phosphoserine Transaminase | 3-phosphonatooxypyruvate(3-) + L-glutamate => 2-Oxoglutarate + O-Phospho-L-serine | cytosol | 2.6.1.52 | 1169342.3.1405_2.peg | -
Phosphoserine Phosphatase (L-Serine) | H2O + O-Phospho-L-serine => phosphate + L-serine | cytosol | 3.1.3.3 | 1169342.3.3074_6.peg or 1169342.3.431_4.peg | -
d_Serine deaminase | D-serine => Ammonium + Pyruvate | cytosol | 4.3.1.18 | WEE_RS09090 or WP_001525251.1 | -